# Cardiolipin Biosynthesis CL(18:0/22:5(4Z,7Z,10Z,13Z,16Z)/20:4(5Z,8Z,11Z,14Z)/20:4(5Z,8Z,11Z,14Z)) (SMP0078503, PW079519)

Organism: Bos taurus
Category: Metabolic

## Summary
Cardiolipin (CL) is an important component of the inner mitochondrial membrane where it constitutes about 20% of the total lipid composition. It is essential for the optimal function of numerous enzymes that are involved in mitochondrial energy metabolism. (Wikipedia) Cardiolipin biosynthesis occurs mainly in the mitochondria, but there also exists an alternative synthesis route for CDP-diacylglycerol that takes place in the endoplasmic reticulum. This second route may supplement this pathway. All membrane-localized enzymes are coloured dark green in the image. First, dihydroxyacetone phosphate (or glycerone phosphate) from glycolysis is used by the cytosolic enzyme glycerol-3-phosphate dehydrogenase [NAD(+)] to synthesize sn-glycerol 3-phosphate. Second, the mitochondrial outer membrane enzyme glycerol-3-phosphate acyltransferase esterifies an acyl-group to the sn-1 position of sn-glycerol 3-phosphate to form 1-acyl-sn-glycerol 3-phosphate (lysophosphatidic acid or LPA). Third, the enzyme 1-acyl-sn-glycerol-3-phosphate acyltransferase converts LPA into phosphatidic acid (PA or 1,2-diacyl-sn-glycerol 3-phosphate) by esterifying an acyl-group to the sn-2 position of the glycerol backbone. PA is then transferred to the inner mitochondrial membrane to continue cardiolipin synthesis. Fourth, magnesium-dependent phosphatidate cytidylyltransferase catalyzes the conversion of PA into CDP-diacylglycerol. Fifth, CDP-diacylglycerol--glycerol-3-phosphate 3-phosphatidyltransferase synthesizes phosphatidylglycerophosphate (PGP). Sixth, phosphatidylglycerophosphatase and protein-tyrosine phosphatase dephosphorylates PGP to form phosphatidylglycerol (PG). Last, cardiolipin synthase catalyzes the synthesis of cardiolipin by transferring a phosphatidyl group from a second CDP-diacylglycerol to PG. It requires a divalent metal cation cofactor.

## Steps
1. NADH + Dihydroxyacetone phosphate + Hydrogen Ion => NAD + Glycerol 3-phosphate; catalysed by Glycerol-3-phosphate dehydrogenase [NAD(+)], cytoplasmic (GPD1)
2. Stearoyl-CoA + Glycerol 3-phosphate => Coenzyme A + LPA(18:0/0:0); catalysed by Dihydroxyacetone phosphate acyltransferase (GNPAT)
3. Osbondoyl-CoA + LPA(18:0/0:0) => Coenzyme A + PA(18:0/22:5(4Z,7Z,10Z,13Z,16Z)); catalysed by 1-acyl-sn-glycerol-3-phosphate acyltransferase delta (AGPAT4)
4. Transport: PA(18:0/22:5(4Z,7Z,10Z,13Z,16Z)) [Mitochondrial Outer Membrane] => PA(18:0/22:5(4Z,7Z,10Z,13Z,16Z)) [Mitochondrial Inner Membrane]
5. Cytidine triphosphate + PA(18:0/22:5(4Z,7Z,10Z,13Z,16Z)) => CDP-DG(18:0/22:5(4Z,7Z,10Z,13Z,16Z)) + Pyrophosphate; catalysed by Phosphatidate cytidylyltransferase 2 (CDS2); EC 2.7.7.41
6. CDP-DG(18:0/22:5(4Z,7Z,10Z,13Z,16Z)) + Glycerol 3-phosphate => Cytidine monophosphate + PGP(18:0/22:5(4Z,7Z,10Z,13Z,16Z)); catalysed by CDP-diacylglycerol--glycerol-3-phosphate 3-phosphatidyltransferase, mitochondrial (PGS1); EC 2.7.8.5
7. Water + PGP(18:0/22:5(4Z,7Z,10Z,13Z,16Z)) => PG(18:0/22:5(4Z,7Z,10Z,13Z,16Z)) + Phosphate; catalysed by Protein tyrosine phosphatase, mitochondrial 1 (PTPMT1)
8. PG(18:0/22:5(4Z,7Z,10Z,13Z,16Z)) + CDP-DG(20:4(5Z,8Z,11Z,14Z)/20:4(5Z,8Z,11Z,14Z)) => Cytidine monophosphate + CL(18:0/22:5(4Z,7Z,10Z,13Z,16Z)/20:4(5Z,8Z,11Z,14Z)/20:4(5Z,8Z,11Z,14Z)); catalysed by CRLS1 protein (CRLS1)

## Linked pathways
Glycolysis via Dihydroxyacetone phosphate

## Proteins
Glycerol-3-phosphate dehydrogenase [NAD(+)], cytoplasmic (GPD1, Q5EA88); Phosphatidate cytidylyltransferase 2 (CDS2, A0JNC1); Dihydroxyacetone phosphate acyltransferase (GNPAT, A4IF87); CDP-diacylglycerol--glycerol-3-phosphate 3-phosphatidyltransferase, mitochondrial (PGS1, Q2KJ28); CRLS1 protein (CRLS1, A5PJS7); Protein tyrosine phosphatase, mitochondrial 1 (PTPMT1, Q2NKZ7); 1-acyl-sn-glycerol-3-phosphate acyltransferase delta (AGPAT4, Q5E9R2)

## Metabolites
CDP-DG(18:0/22:5(4Z,7Z,10Z,13Z,16Z)); CDP-DG(20:4(5Z,8Z,11Z,14Z)/20:4(5Z,8Z,11Z,14Z)); CL(18:0/22:5(4Z,7Z,10Z,13Z,16Z)/20:4(5Z,8Z,11Z,14Z)/20:4(5Z,8Z,11Z,14Z)); Coenzyme A; Cytidine monophosphate; Cytidine triphosphate; Dihydroxyacetone phosphate; Glycerol 3-phosphate; Hydrogen Ion; LPA(18:0/0:0); NAD; NADH; Osbondoyl-CoA; PA(18:0/22:5(4Z,7Z,10Z,13Z,16Z)); PG(18:0/22:5(4Z,7Z,10Z,13Z,16Z)); PGP(18:0/22:5(4Z,7Z,10Z,13Z,16Z)); Phosphate; Pyrophosphate; Stearoyl-CoA; Water